A KEGG organism pathway
Organism: Moraxella sp. K02 (Prokaryotes > Bacteria > other Gammaproteobacteria > Moraxella)
Projected from a reference pathway through KEGG orthologs, so not all of it need apply to this organism.
Only part of this genome's gene assignments is listed here.

## Reactions
* Glycerone phosphate => D-Glyceraldehyde 3-phosphate. D-Glyceraldehyde 3-phosphate <=> Glycerone phosphate (R01015, EC 5.3.1.1). Catalysed by triosephosphate isomerase (TIM): tpiA (MOXK02_20030).

This pathway is Inositol phosphate metabolism - Moraxella sp. K02.
KEGG pathway mork00562
Class: Metabolism > Carbohydrate metabolism
